UDP-N-acetylmuramoyl-pentapeptide biosynthesis I (meso-diaminopimelate containing) in an organism or community that the file does not name
Subsystem of SRR22360841_bin.2 (ParkinsonLab/Chicken_microbiome), a genome-scale metabolic model of an organism or community that the file does not name. It holds 3 reactions and 4 genes.

- ATP + L-Alanine + UDP-MurNAc → H+ + ADP + Phosphate + UDP-N-acetylmuramoyl-L-alanine in the cytosol. UDP-N-acetylmuramate:L-alanine ligase (ADP-forming) (EC 6.3.2.8), encoded by k141_13251_999_4 or k141_2482_1108_2.
- ATP + D-Glutamate + UDP-N-acetylmuramoyl-L-alanine → H+ + ADP + Phosphate + UDP-N-acetylmuramoyl-L-alanyl-D-glutamate in the cytosol. UDP-N-acetylmuramoyl-L-alanine:D-glutamate ligase(ADP-forming) (EC 6.3.2.9), encoded by k141_4393_1053_4.
- ATP + meso-2,6-Diaminopimelate + UDP-N-acetylmuramoyl-L-alanyl-D-glutamate → H+ + ADP + Phosphate + UDP-N-acetylmuramoyl-L-alanyl-D-gamma-glutamyl-meso-2-6-diaminopimelate in the cytosol. UDP-N-acetylmuramoyl-L-alanyl-D-glutamate:(L)-meso-2,6-diaminoheptanedioate gamma-ligase (ADP-forming) (EC 6.3.2.13), encoded by k141_10894_2_1255.